# Cardiolipin Biosynthesis CL(8:0/i-12:0/i-12:0/13:0) (SMP0429408)

Organism: Mus musculus
Category: Metabolite Pathway / Metabolic

## Description
Cardiolipin (CL) is an important component of the inner mitochondrial membrane where it constitutes about 20% of the total lipid composition. It is essential for the optimal function of numerous enzymes that are involved in mitochondrial energy metabolism (Wikipedia). Cardiolipin biosynthesis occurs mainly in the mitochondria, but there also exists an alternative synthesis route for CDP-diacylglycerol that takes place in the endoplasmic reticulum. This second route may supplement this pathway. All membrane-localized enzymes are coloured dark green in the image. First, dihydroxyacetone phosphate (or glycerone phosphate) from glycolysis is used by the cytosolic enzyme glycerol-3-phosphate dehydrogenase [NAD(+)] to synthesize sn-glycerol 3-phosphate. Second, the mitochondrial outer membrane enzyme glycerol-3-phosphate acyltransferase esterifies an acyl-group to the sn-1 position of sn-glycerol 3-phosphate to form 1-acyl-sn-glycerol 3-phosphate (lysophosphatidic acid or LPA). Third, the enzyme 1-acyl-sn-glycerol-3-phosphate acyltransferase converts LPA into phosphatidic acid (PA or 1,2-diacyl-sn-glycerol 3-phosphate) by esterifying an acyl-group to the sn-2 position of the glycerol backbone. PA is then transferred to the inner mitochondrial membrane to continue cardiolipin synthesis. Fourth, magnesium-dependent phosphatidate cytidylyltransferase catalyzes the conversion of PA into CDP-diacylglycerol. Fifth, CDP-diacylglycerol--glycerol-3-phosphate 3-phosphatidyltransferase synthesizes phosphatidylglycerophosphate (PGP). Sixth, phosphatidylglycerophosphatase and protein-tyrosine phosphatase dephosphorylates PGP to form phosphatidylglycerol (PG). Last, cardiolipin synthase catalyzes the synthesis of cardiolipin by transferring a phosphatidyl group from a second CDP-diacylglycerol to PG. It requires a divalent metal cation cofactor.

## References
PMID 3027100, PMID 3755721, PMID 3015943, PMID 1721057, PMID 16682971, PMID 16141072